Klebsiella_pneumoniae_subsp._pneumoniae_HS11286_Metacyc (JunGeng/Microbiota-D3), a genome-scale metabolic model of Klebsiella pneumoniae subsp. pneumoniae HS11286: subsystems with one or two reactions (part 5 of 6)

glutathione degradation (DUG pathway - yeast)
1. cysteinylglycine dipeptidase;Cys-Gly metallodipeptidase, EC 3.4.13.18
   L-cysteinylglycine + H2O => L-cysteine + glycine  (system)
   Genes: KPHS_05180 or KPHS_09750 or KPHS_18480 or KPHS_39260

L-carnitine degradation III
1. carnitine monooxygenase, EC 1.14.13.239
   L-carnitine + NADH-P-OR-NOP + oxygen + H+ => L-malic semialdehyde + NAD(P)+ + trimethylamine + H2O  (system)
   Genes: KPHS_18840 or KPHS_18860
2. malic enzyme (NAD);malate dehydrogenase;malate dehydrogenase, NAD-requiring;NAD+-dependent malate dehydrogenase, EC 1.1.1.38
   (S)-malate + NAD+ => CO2 + NADH + pyruvate  (system)
   Genes: KPHS_28140

NAD salvage pathway III (to nicotinamide riboside)
1. NADP phosphatase;NADP+ phosphatase, EC 3.1.3.2, 3.1.3.1
   NADP+ + H2O => NAD+ + phosphate  (system)
   Genes: KPHS_10650
   Evidence: PMID 11395461, 10760156

glutathione-glutaredoxin redox reactions
1. glutaredoxin;glutaredoxin:protein disulfide reductase
   Protein-Disulfides + Red-Glutaredoxins => Ox-Glutaredoxins + Protein-Dithiols  (system)
   Genes: KPHS_51140

choline biosynthesis I
1. phosphocholine phosphatase, EC 3.1.3.75
   phosphocholine + H2O => choline + phosphate  (system)
   Genes: KPHS_10650

caffeine degradation III (bacteria, via demethylation)
1. paraxanthine N1-demethylase, EC 1.14.13.178
   paraxanthine + NADH-P-OR-NOP + oxygen + H+ => 7-methylxanthine + formaldehyde + NAD(P)+ + H2O  (system)
   Genes: KPHS_25950
   Evidence: PMID 22328667, 17009088
2. caffeine demethylase;caffeine N1-demethylase, EC 1.14.13.178
   caffeine + NADH-P-OR-NOP + oxygen + H+ => theobromine + formaldehyde + NAD(P)+ + H2O  (system)
   Genes: KPHS_25950
   Evidence: PMID 7461603

limonene degradation III (to perillate)
1. limonene hydroxylase
   (4R)-limonene + NADH + oxygen + H+ => (4R)-perillyl alcohol + NAD+ + H2O  (system)
   Genes: KPHS_00250 or KPHS_02240 or KPHS_06550 or KPHS_22080 or KPHS_22170 or KPHS_39500 or KPHS_40630 or KPHS_41150 or KPHS_41420 or KPHS_42280 or KPHS_46240
   Evidence: PMID 12743755

8-amino-7-oxononanoate biosynthesis II
1. 8-amino-7-oxononanoate synthase, EC 2.3.1.47
   L-alanine + H+ + 7-Hydroxy-7-oxoheptanoyl-[acyl-carrier protein] => 8-amino-7-oxononanoate + Acyl carrier protein + CO2  (system)
   Genes: KPHS_16280

pectin degradation I
1. digalacturonate lyase
   alpha-D-galacturonosy-(1rarr4)-alpha-D-galacturonate => 4-deoxy-L-threo-hex-4-enopyranuronate + D-Galacturonate  (system)
   Genes: KPHS_43330
   Evidence: PMID 10601263

trans-zeatin biosynthesis
1. trans-zeatin riboside monophosphate phosphoribohydrolase
   trans-zeatin riboside monophosphate + H2O => ribose-5-phosphate + trans-zeatin  (system)
   Genes: KPHS_29840
   Evidence: PMID 17287810
2. N6-(Delta2-isopentenyl)-adenosine 5'-monophosphate phosphoribohydrolase
   N6-(Delta2-isopentenyl)-adenosine 5'-monophosphate + H2O => ribose-5-phosphate + N6-dimethylallyladenine  (system)
   Genes: KPHS_29840
   Evidence: PMID 17287810

N-end rule pathway I (prokaryotic)
1. leucyl-tRNAmdashprotein transferase, EC 2.3.2.6
   Charged-LEU-tRNAs + (2S)-2,6-diammoniohexanoyl => L-leucyl-L-lysyl-Protein + LEU-tRNAs + H+  (system)
   Genes: KPHS_17950
2. leucyl-tRNAmdashprotein transferase, EC 2.3.2.6
   Charged-LEU-tRNAs + (2S)-5-{[amino(iminio)methyl]amino}-2-ammoniopentanoyl => L-leucyl-L-arginyl-Protein + LEU-tRNAs + H+  (system)
   Genes: KPHS_17950

cis-zeatin biosynthesis
1. tRNA dimethylallyltransferase, EC 2.5.1.75
   dimethylallyl diphosphate + 16S -rRNA adenine => 2-methylthio-N-dimethylallyladenosine37 in tRNA + diphosphate  (system)
   Genes: KPHS_04150

nitrobenzene degradation II
1. nitrobenzene dioxygenase, EC 1.14.12.23
   nitrobenzene + NADH + oxygen => catechol + NAD+ + nitrite  (system)
   Genes: KPHS_44330
   Evidence: PMID 21602392

oxidized GTP and dGTP detoxification
1. 8-oxo-GTP-diphosphatase;8-oxo-7,8-dihydro-guanosine-triphosphate pyrophosphohydrolase
   8-oxo-GTP + H2O => 8-oxo-GMP + diphosphate + H+  (system)
   Genes: KPHS_08210
   Evidence: PMID 17804481
2. 8-oxo-dGTP diphosphatase;8-oxo-7,8-dihydro-deoxyguanosine-triphosphate pyrophosphohydrolase, EC 3.6.1.55
   8-oxo-dGTP + H2O => 8-oxo-dGMP + diphosphate + H+  (system)
   Genes: KPHS_08210
   Evidence: PMID 15850400, 17804481

cyclopropane fatty acid (CFA) biosynthesis
1. cyclopropane fatty acyl phospholipid synthase;cyclopropane-fatty-acyl-phospholipid synthase, EC 2.1.1.79
   Phospholipid-Olefinic-Fatty-Acids + S-Adenosyl-L-methionine => S-adenosyl-L-homocysteine + H+ + Phospholipid-Cyclopropane-Fatty-Acids  (system)
   Genes: KPHS_29800

formaldehyde oxidation II (glutathione-dependent)
1. hydroxymethylglutathione dehydrogenase;NAD- and glutathione-dependent formaldehyde dehydrogenase;S-hydroxymethyl-glutathione dehydrogenase;S-(hydroxymethyl)glutathione dehydrogenase, EC 1.1.1.284
   NAD(P)+ + S-(hydroxymethyl)glutathione => S-formylglutathione + NADH-P-OR-NOP + H+  (system)
   Genes: KPHS_29300
2. S-formylglutathione hydrolase, EC 3.1.2.12
   S-formylglutathione + H2O => formate + glutathione + H+  (system)
   Genes: KPHS_36550

nitrate reduction VIIIb (dissimilatory)
1. NADH:ubiquinone oxidoreductase 1 (external);NADH:ubiquinone oxidoreductase (internal);NADH:ubiquinone oxidoreductase 2 (external), EC 1.6.5.9
   NADH + H+ + UQ => NAD+ + UQH2  (system)
   Genes: KPHS_19850
2. ubiquinol:nitrate oxidoreductase, EC 1.7.5.1
   nitrate + UQH2 => nitrite + UQ + H2O  (system)
   Genes: KPHS_32060 or KPHS_32080 or KPHS_32090

NADH to cytochrome bo oxidase electron transfer II
1. NADH:ubiquinone oxidoreductase 1 (external);NADH:ubiquinone oxidoreductase (internal);NADH:ubiquinone oxidoreductase 2 (external), EC 1.6.5.9
   NADH + H+ + UQ => NAD+ + UQH2  (system)
   Genes: KPHS_19850
2. ubiquinol oxidase (H+-transporting)
   oxygen + 2 UQH2 => 2 UQ + 2 H2O  (system)
   Genes: KPHS_11310 or KPHS_11320 or KPHS_11330 or KPHS_11340

NADH to cytochrome bd oxidase electron transfer II
1. NADH:ubiquinone oxidoreductase 1 (external);NADH:ubiquinone oxidoreductase (internal);NADH:ubiquinone oxidoreductase 2 (external), EC 1.6.5.9
   NADH + H+ + UQ => NAD+ + UQH2  (system)
   Genes: KPHS_19850
2. cytochrome bd-II terminal oxidase;cytochrome bd-I ubiquinol oxidase
   oxygen + 2 UQH2 => 2 UQ + 2 H2O  (system)
   Genes: KPHS_15740 or KPHS_15750 or KPHS_20330 or KPHS_20340 or KPHS_29050 or KPHS_29060

aerobic respiration II (cytochrome c) (yeast)
1. NADH:ubiquinone oxidoreductase 1 (external);NADH:ubiquinone oxidoreductase (internal);NADH:ubiquinone oxidoreductase 2 (external), EC 1.6.5.9
   NADH + H+ + UQ => NAD+ + UQH2  (system)
   Genes: KPHS_19850
2. succinate dehydrogenase (ubiquinone);succinate:quinone oxidoreductase;succinate-ubiquinone reductase, EC 1.3.5.1
   succinate + UQ => fumarate + UQH2  (system)
   Genes: KPHS_15640 or KPHS_15650 or KPHS_15660 or KPHS_15680

NAD/NADP-NADH/NADPH mitochondrial interconversion (yeast)
1. NADH:ubiquinone oxidoreductase 1 (external);NADH:ubiquinone oxidoreductase (internal);NADH:ubiquinone oxidoreductase 2 (external), EC 1.6.5.9
   NADH + H+ + UQ => NAD+ + UQH2  (system)
   Genes: KPHS_19850
2. NAD kinase;NAD(+) kinase, EC 2.7.1.23
   ATP + NAD+ => ADP + NADP+ + H+  (system)
   Genes: KPHS_40550

glycerol-3-phosphate to cytochrome bo oxidase electron transfer
1. ubiquinol oxidase (H+-transporting)
   oxygen + 2 UQH2 => 2 UQ + 2 H2O  (system)
   Genes: KPHS_11310 or KPHS_11320 or KPHS_11330 or KPHS_11340
2. aerobic glycerol 3-phosphate dehydrogenase, EC 1.1.5.3
   sn-glycerol 3-phosphate + UQ => glycerone phosphate + UQH2  (system)
   Genes: KPHS_49440

D-lactate to cytochrome bo oxidase electron transfer
1. ubiquinol oxidase (H+-transporting)
   oxygen + 2 UQH2 => 2 UQ + 2 H2O  (system)
   Genes: KPHS_11310 or KPHS_11320 or KPHS_11330 or KPHS_11340
2. D-lactate dehydrogenase, EC 1.1.5.12
   (R)-lactate + UQ => pyruvate + UQH2  (system)
   Genes: KPHS_36330

pyruvate to cytochrome bo oxidase electron transfer
1. ubiquinol oxidase (H+-transporting)
   oxygen + 2 UQH2 => 2 UQ + 2 H2O  (system)
   Genes: KPHS_11310 or KPHS_11320 or KPHS_11330 or KPHS_11340
2. pyruvate oxidase, EC 1.2.5.1
   pyruvate + UQ + H2O => acetate + CO2 + UQH2  (system)
   Genes: KPHS_17810

NADH to cytochrome bo oxidase electron transfer I
1. ubiquinol oxidase (H+-transporting)
   oxygen + 2 UQH2 => 2 UQ + 2 H2O  (system)
   Genes: KPHS_11310 or KPHS_11320 or KPHS_11330 or KPHS_11340
2. NADH:ubiquinone oxidoreductase (H+-transporting);NADH dehydrogenase;NADH-ubiquinone oxidoreductase;proton-translocating NADH-quinone oxidoreductase, EC 7.1.1.2
   NADH + H+ + UQ <=> NAD+ + UQH2  (system)
   Genes: KPHS_37330 or KPHS_37340 or KPHS_37350 or KPHS_37360 or KPHS_37370 or KPHS_37380 or KPHS_37390 or KPHS_37400 or KPHS_37410 or KPHS_37420 or KPHS_37430 or KPHS_37440 or KPHS_37450 or KPHS_48290

succinate to cytochrome bo oxidase electron transfer
1. ubiquinol oxidase (H+-transporting)
   oxygen + 2 UQH2 => 2 UQ + 2 H2O  (system)
   Genes: KPHS_11310 or KPHS_11320 or KPHS_11330 or KPHS_11340
2. succinate dehydrogenase (ubiquinone);succinate:quinone oxidoreductase;succinate-ubiquinone reductase, EC 1.3.5.1
   succinate + UQ => fumarate + UQH2  (system)
   Genes: KPHS_15640 or KPHS_15650 or KPHS_15660 or KPHS_15680

taurine degradation III
1. taurine:alpha-ketoglutarate aminotransferase;taurine:2-oxoglutarate aminotransferase, EC 2.6.1.55
   2-oxoglutarate + taurine <=> L-glutamate + sulfoacetaldehyde  (system)
   Genes: KPHS_14070

3-methylbutanol biosynthesis (engineered)
1. 2-isopropylmalate synthase, EC 2.3.3.13
   3-methyl-2-oxobutanoate + acetyl-CoA + H2O => (2S)-2-isopropylmalate + coenzyme A + H+  (system)
   Genes: KPHS_07950

phosphopantothenate biosynthesis III (archaebacteria)
1. 2-dehydropantoate 2-reductase, EC 1.1.1.169
   2-dehydropantoate + NADPH + H+ => (R)-pantoate + NADP+  (system)
   Genes: KPHS_01200 or KPHS_11180

2-chlorobenzoate degradation
1. 2-chlorobenzoate 1,2-dioxygenase, EC 1.14.12.13
   2-chlorobenzoate + NADH + oxygen + H+ => CO2 + catechol + chloride + NAD+  (system)
   Genes: KPHS_28420
   Evidence: PMID 2610934

nitrate reduction X (dissimilatory, periplasmic)
1. aerobic glycerol 3-phosphate dehydrogenase, EC 1.1.5.3
   sn-glycerol 3-phosphate + UQ => glycerone phosphate + UQH2  (system)
   Genes: KPHS_49440

L-lysine degradation II (L-pipecolate pathway)
1. 2-aminoadipatee:2-oxoglutarate aminotransferase;2-aminoadipate-2-oxoglutarate aminotransferase;L-2-aminoadipate aminotransferase;alpha-aminoadipate aminotransferase, EC 2.6.1.39
   2-oxoglutarate + L-2-aminoadipate <=> 2-oxoadipate + L-glutamate  (system)
   Genes: KPHS_06040 or KPHS_11630 or KPHS_14010 or KPHS_29040 or KPHS_45420

L-lysine biosynthesis IV
1. 2-aminoadipatee:2-oxoglutarate aminotransferase;2-aminoadipate-2-oxoglutarate aminotransferase;L-2-aminoadipate aminotransferase;alpha-aminoadipate aminotransferase, EC 2.6.1.39
   2-oxoglutarate + L-2-aminoadipate <=> 2-oxoadipate + L-glutamate  (system)
   Genes: KPHS_06040 or KPHS_11630 or KPHS_14010 or KPHS_29040 or KPHS_45420

L-lysine degradation V
1. 2-aminoadipatee:2-oxoglutarate aminotransferase;2-aminoadipate-2-oxoglutarate aminotransferase;L-2-aminoadipate aminotransferase;alpha-aminoadipate aminotransferase, EC 2.6.1.39
   2-oxoglutarate + L-2-aminoadipate <=> 2-oxoadipate + L-glutamate  (system)
   Genes: KPHS_06040 or KPHS_11630 or KPHS_14010 or KPHS_29040 or KPHS_45420

L-lysine biosynthesis V
1. 2-aminoadipatee:2-oxoglutarate aminotransferase;2-aminoadipate-2-oxoglutarate aminotransferase;L-2-aminoadipate aminotransferase;alpha-aminoadipate aminotransferase, EC 2.6.1.39
   2-oxoglutarate + L-2-aminoadipate <=> 2-oxoadipate + L-glutamate  (system)
   Genes: KPHS_06040 or KPHS_11630 or KPHS_14010 or KPHS_29040 or KPHS_45420

L-lysine degradation XI (mammalian)
1. 2-aminoadipatee:2-oxoglutarate aminotransferase;2-aminoadipate-2-oxoglutarate aminotransferase;L-2-aminoadipate aminotransferase;alpha-aminoadipate aminotransferase, EC 2.6.1.39
   2-oxoglutarate + L-2-aminoadipate <=> 2-oxoadipate + L-glutamate  (system)
   Genes: KPHS_06040 or KPHS_11630 or KPHS_14010 or KPHS_29040 or KPHS_45420

fructose degradation
1. 1-phosphofructokinase, EC 2.7.1.56
   ATP + beta-D-fructofuranose 1-phosphate => ADP + beta-D-fructose 1,6-bisphosphate + H+  (system)
   Genes: KPHS_36640

aerobic respiration I (cytochrome c)
1. NADH:ubiquinone oxidoreductase (H+-transporting);NADH dehydrogenase;NADH-ubiquinone oxidoreductase;proton-translocating NADH-quinone oxidoreductase, EC 7.1.1.2
   NADH + H+ + UQ <=> NAD+ + UQH2  (system)
   Genes: KPHS_37330 or KPHS_37340 or KPHS_37350 or KPHS_37360 or KPHS_37370 or KPHS_37380 or KPHS_37390 or KPHS_37400 or KPHS_37410 or KPHS_37420 or KPHS_37430 or KPHS_37440 or KPHS_37450 or KPHS_48290
2. succinate dehydrogenase (ubiquinone);succinate:quinone oxidoreductase;succinate-ubiquinone reductase, EC 1.3.5.1
   succinate + UQ => fumarate + UQH2  (system)
   Genes: KPHS_15640 or KPHS_15650 or KPHS_15660 or KPHS_15680

aerobic respiration III (alternative oxidase pathway)
1. NADH:ubiquinone oxidoreductase (H+-transporting);NADH dehydrogenase;NADH-ubiquinone oxidoreductase;proton-translocating NADH-quinone oxidoreductase, EC 7.1.1.2
   NADH + H+ + UQ <=> NAD+ + UQH2  (system)
   Genes: KPHS_37330 or KPHS_37340 or KPHS_37350 or KPHS_37360 or KPHS_37370 or KPHS_37380 or KPHS_37390 or KPHS_37400 or KPHS_37410 or KPHS_37420 or KPHS_37430 or KPHS_37440 or KPHS_37450 or KPHS_48290
2. succinate dehydrogenase (ubiquinone);succinate:quinone oxidoreductase;succinate-ubiquinone reductase, EC 1.3.5.1
   succinate + UQ => fumarate + UQH2  (system)
   Genes: KPHS_15640 or KPHS_15650 or KPHS_15660 or KPHS_15680

Fe(II) oxidation
1. NADH:ubiquinone oxidoreductase (H+-transporting);NADH dehydrogenase;NADH-ubiquinone oxidoreductase;proton-translocating NADH-quinone oxidoreductase, EC 7.1.1.2
   NADH + H+ + UQ <=> NAD+ + UQH2  (system)
   Genes: KPHS_37330 or KPHS_37340 or KPHS_37350 or KPHS_37360 or KPHS_37370 or KPHS_37380 or KPHS_37390 or KPHS_37400 or KPHS_37410 or KPHS_37420 or KPHS_37430 or KPHS_37440 or KPHS_37450 or KPHS_48290

NADH to cytochrome bd oxidase electron transfer I
1. NADH:ubiquinone oxidoreductase (H+-transporting);NADH dehydrogenase;NADH-ubiquinone oxidoreductase;proton-translocating NADH-quinone oxidoreductase, EC 7.1.1.2
   NADH + H+ + UQ <=> NAD+ + UQH2  (system)
   Genes: KPHS_37330 or KPHS_37340 or KPHS_37350 or KPHS_37360 or KPHS_37370 or KPHS_37380 or KPHS_37390 or KPHS_37400 or KPHS_37410 or KPHS_37420 or KPHS_37430 or KPHS_37440 or KPHS_37450 or KPHS_48290
2. cytochrome bd-II terminal oxidase;cytochrome bd-I ubiquinol oxidase
   oxygen + 2 UQH2 => 2 UQ + 2 H2O  (system)
   Genes: KPHS_15740 or KPHS_15750 or KPHS_20330 or KPHS_20340 or KPHS_29050 or KPHS_29060

vitamin K-epoxide cycle
1. phylloquinone reductase, EC 1.6.5.2
   phylloquinone + NADH-P-OR-NOP + H+ => phylloquinol + NAD(P)+  (system)
   Genes: KPHS_06010

superpathway of glycolysis, pyruvate dehydrogenase, TCA, and glyoxylate bypass
1. pyruvate dehydrogenase
   coenzyme A + NAD+ + pyruvate => acetyl-CoA + CO2 + NADH  (system)
   Genes: KPHS_08390 or KPHS_08400 or KPHS_09960

pyruvate fermentation to acetate V
1. pyruvate dehydrogenase
   coenzyme A + NAD+ + pyruvate => acetyl-CoA + CO2 + NADH  (system)
   Genes: KPHS_08390 or KPHS_08400 or KPHS_09960
2. succinyl-CoA synthetase (ADP-forming);succinate-CoA ligase;Succinyl-CoA ligase;succinyl-CoA ligase, EC 6.2.1.5
   ATP + coenzyme A + succinate <=> ADP + phosphate + succinyl-CoA  (system)
   Genes: KPHS_15710 or KPHS_15720

pyruvate to cytochrome bd oxidase electron transfer
1. pyruvate oxidase, EC 1.2.5.1
   pyruvate + UQ + H2O => acetate + CO2 + UQH2  (system)
   Genes: KPHS_17810
2. cytochrome bd-II terminal oxidase;cytochrome bd-I ubiquinol oxidase
   oxygen + 2 UQH2 => 2 UQ + 2 H2O  (system)
   Genes: KPHS_15740 or KPHS_15750 or KPHS_20330 or KPHS_20340 or KPHS_29050 or KPHS_29060

L-glutamine degradation II
1. L-glutamate:NADP+ oxidoreductase (transaminating);glutamate synthase, EC 1.4.1.13
   2-oxoglutarate + L-glutamine + NADPH + H+ => 2 L-glutamate + NADP+  (system)
   Genes: KPHS_38730 or KPHS_47640 or KPHS_47650

L-glutamate biosynthesis I
1. L-glutamate:NADP+ oxidoreductase (transaminating);glutamate synthase, EC 1.4.1.13
   2-oxoglutarate + L-glutamine + NADPH + H+ => 2 L-glutamate + NADP+  (system)
   Genes: KPHS_38730 or KPHS_47640 or KPHS_47650

pinoresinol degradation
1. vanillin dehydrogenase, EC 1.2.1.67
   NAD+ + vanillin + H2O => NADH + 2 H+ + vanillate  (system)
   Genes: KPHS_28930

vanillin and vanillate degradation I
1. vanillin dehydrogenase, EC 1.2.1.67
   NAD+ + vanillin + H2O => NADH + 2 H+ + vanillate  (system)
   Genes: KPHS_28930

vanillin and vanillate degradation II
1. vanillin dehydrogenase, EC 1.2.1.67
   NAD+ + vanillin + H2O => NADH + 2 H+ + vanillate  (system)
   Genes: KPHS_28930
2. vanillate monooxygenase, EC 1.14.13.82
   NADH + oxygen + H+ + vanillate => protocatechuate + formaldehyde + NAD+ + H2O  (system)
   Genes: KPHS_25940 or KPHS_30180 or KPHS_44370

pyochelin biosynthesis
1. salicyl-AMP ligase
   ATP + salicylate + H+ => (salicyl)adenylate + diphosphate  (system)
   Genes: KPHS_34700
   Evidence: PMID 17346033

pseudomonine biosynthesis
1. salicyl-AMP ligase
   ATP + salicylate + H+ => (salicyl)adenylate + diphosphate  (system)
   Genes: KPHS_34700
   Evidence: PMID 17346033

salicylate degradation IV
1. salicyl-AMP ligase
   ATP + salicylate + H+ => (salicyl)adenylate + diphosphate  (system)
   Genes: KPHS_34700
   Evidence: PMID 17346033

yersiniabactin biosynthesis
1. salicyl-AMP ligase
   ATP + salicylate + H+ => (salicyl)adenylate + diphosphate  (system)
   Genes: KPHS_34700
   Evidence: PMID 17346033
2. yersiniabactin synthase
   (salicyl)adenylate + 3 L-cysteine + malonyl-CoA + 6 NADPH + 3 H+ + 3 S-Adenosyl-L-methionine => 3 S-adenosyl-L-homocysteine + AMP + coenzyme A + yersiniabactin + 6 NADP+ + 8 H2O  (system)
   Genes: KPHS_34660 or KPHS_34670 or KPHS_34680 or KPHS_34700
   Evidence: PMID 11927258

ATP biosynthesis
1. ATP synthase;H+-translocating V-ATPase;ATP hydrolase, EC 7.1.2.2
   ATP + H2O <=> ADP + H+ + phosphate  (system)
   Genes: KPHS_53060 or KPHS_53070 or KPHS_53080 or KPHS_53100 or KPHS_53110

adenosylcobalamin salvage from cobalamin
1. cob(II)alamin reductase
   2 CPD-20904 + Reduced-Flavoproteins => 2 CPD-20905 + Oxidized-Flavoproteins + 2 H+  (system)
   Genes: KPHS_29440 or KPHS_42810

cobalamin salvage (eukaryotic)
1. cob(II)alamin reductase
   2 CPD-20904 + Reduced-Flavoproteins => 2 CPD-20905 + Oxidized-Flavoproteins + 2 H+  (system)
   Genes: KPHS_29440 or KPHS_42810

meso-butanediol biosynthesis I
1. (R,S)-butanediol dehydrogenase [(R)-acetoin-forming];[(R)-acetoin forming]-meso-2,3-butanediol dehydrogenase
   (R,S)-2,3-butanediol + NAD+ <=> (R)-acetoin + NADH + H+  (system)
   Genes: KPHS_30410

tabtoxinine-beta-lactam biosynthesis
1. beta-tabtoxin peptidase
   beta-tabtoxin + H2O => tabtoxinine-beta-lactam + L-threonine  (system)
   Genes: KPHS_13400 or KPHS_18450 or KPHS_22060 or KPHS_30720
   Evidence: PMID 22994681
2. tabtoxinine-beta-lactam acetyltransferase
   acetyl-CoA + tabtoxinine-beta-lactam => coenzyme A + N-acetyl-tabtoxinine-beta-lactam + H+  (system)
   Genes: KPHS_25690
   Evidence: PMID 22994681

formate to nitrite electron transfer
1. formate dehydrogenase;formate dehydrogenase N, EC 1.17.5.3
   formate + Menaquinones + H+ => CO2 + MQH2  (system)
   Genes: KPHS_00380 or KPHS_00390 or KPHS_00400 or KPHS_00410 or KPHS_28340 or KPHS_28350 or KPHS_28360 or KPHS_28370

formate to trimethylamine N-oxide electron transfer
1. formate dehydrogenase;formate dehydrogenase N, EC 1.17.5.3
   formate + Menaquinones + H+ => CO2 + MQH2  (system)
   Genes: KPHS_00380 or KPHS_00390 or KPHS_00400 or KPHS_00410 or KPHS_28340 or KPHS_28350 or KPHS_28360 or KPHS_28370

formate to dimethyl sulfoxide electron transfer
1. formate dehydrogenase;formate dehydrogenase N, EC 1.17.5.3
   formate + Menaquinones + H+ => CO2 + MQH2  (system)
   Genes: KPHS_00380 or KPHS_00390 or KPHS_00400 or KPHS_00410 or KPHS_28340 or KPHS_28350 or KPHS_28360 or KPHS_28370
2. dimethyl sulfoxide reductase, EC 1.8.5.3
   dimethyl sulfoxide + MQH2 => dimethyl sulfide + Menaquinones + H2O  (system)
   Genes: KPHS_18050 or KPHS_18060 or KPHS_18070 or KPHS_24910

nitrate reduction III (dissimilatory)
1. formate dehydrogenase;formate dehydrogenase N, EC 1.17.5.3
   formate + Menaquinones + H+ => CO2 + MQH2  (system)
   Genes: KPHS_00380 or KPHS_00390 or KPHS_00400 or KPHS_00410 or KPHS_28340 or KPHS_28350 or KPHS_28360 or KPHS_28370
2. nitrate reductase;menaquinol:nitrate oxidoreductase, EC 1.7.5.1
   MQH2 + nitrate => Menaquinones + nitrite + H2O  (system)
   Genes: KPHS_28500 or KPHS_28510 or KPHS_28520 or KPHS_28540 or KPHS_32060 or KPHS_32080 or KPHS_32090

L-asparagine biosynthesis I
1. asparagine synthetase;L-aspartate:L-glutamine amido-ligase (AMP-forming), EC 6.3.5.4
   ATP + L-glutamine + L-aspartate + H2O => AMP + L-asparagine + L-glutamate + diphosphate + H+  (system)
   Genes: KPHS_15280

teichuronic acid biosynthesis (B. subtilis 168)
1. teichuronic acid transporter
   =>
   Genes: KPHS_35600
2. UDP-glucose 6-dehydrogenase;UDP-glucose dehydrogenase, EC 1.1.1.22
   UDP-alpha-D-glucose + 2 NAD+ + H2O => 2 NADH + 3 H+ + UDP-alpha-D-glucuronate  (system)
   Genes: KPHS_35540

D-malate degradation
1. D-malate dehydrogenase (decarboxylating), EC 1.1.1.83
   (R)-malate + NAD+ => CO2 + NADH + pyruvate  (system)
   Genes: KPHS_18880 or KPHS_18890 or KPHS_21570

L-malate degradation II
1. malic enzyme (NAD);malate dehydrogenase;malate dehydrogenase, NAD-requiring;NAD+-dependent malate dehydrogenase, EC 1.1.1.38
   (S)-malate + NAD+ => CO2 + NADH + pyruvate  (system)
   Genes: KPHS_28140

methylglyoxal degradation IV
1. NADPH-dependent methylglyoxal reductase;methylglyoxal reductase (NADPH-dependent), EC 1.1.1.283
   methylglyoxal + NADPH + H+ => (S)-lactaldehyde + NADP+  (system)
   Genes: KPHS_22290

glycerol-3-phosphate to fumarate electron transfer
1. fumarate reductase, EC 1.3.5.4
   fumarate + MQH2 <=> Menaquinones + succinate  (system)
   Genes: KPHS_03970 or KPHS_03980 or KPHS_03990 or KPHS_04000
2. glycerol-3-phosphate dehydrogenase, anaerobic, EC 1.1.5.3
   sn-glycerol 3-phosphate + Menaquinones => glycerone phosphate + MQH2  (system)
   Genes: KPHS_37130 or KPHS_37140 or KPHS_37150

hydrogen to fumarate electron transfer
1. fumarate reductase, EC 1.3.5.4
   fumarate + MQH2 <=> Menaquinones + succinate  (system)
   Genes: KPHS_03970 or KPHS_03980 or KPHS_03990 or KPHS_04000

NADH to fumarate electron transfer
1. fumarate reductase, EC 1.3.5.4
   fumarate + MQH2 <=> Menaquinones + succinate  (system)
   Genes: KPHS_03970 or KPHS_03980 or KPHS_03990 or KPHS_04000
2. NADH:menaquinone oxidoreductase (H+-transporting)
   Menaquinones + NADH + H+ => MQH2 + NAD+  (system)
   Genes: KPHS_37330 or KPHS_37340 or KPHS_37350 or KPHS_37360 or KPHS_37370 or KPHS_37380 or KPHS_37390 or KPHS_37400 or KPHS_37410 or KPHS_37420 or KPHS_37430 or KPHS_37440 or KPHS_37450

nitrate reduction IX (dissimilatory)
1. nitrate reductase;menaquinol:nitrate oxidoreductase, EC 1.7.5.1
   MQH2 + nitrate => Menaquinones + nitrite + H2O  (system)
   Genes: KPHS_28500 or KPHS_28510 or KPHS_28520 or KPHS_28540 or KPHS_32060 or KPHS_32080 or KPHS_32090
2. glycerol-3-phosphate dehydrogenase, anaerobic, EC 1.1.5.3
   sn-glycerol 3-phosphate + Menaquinones => glycerone phosphate + MQH2  (system)
   Genes: KPHS_37130 or KPHS_37140 or KPHS_37150

nitrate reduction VIII (dissimilatory)
1. nitrate reductase;menaquinol:nitrate oxidoreductase, EC 1.7.5.1
   MQH2 + nitrate => Menaquinones + nitrite + H2O  (system)
   Genes: KPHS_28500 or KPHS_28510 or KPHS_28520 or KPHS_28540 or KPHS_32060 or KPHS_32080 or KPHS_32090
2. NADH:menaquinone oxidoreductase (H+-transporting)
   Menaquinones + NADH + H+ => MQH2 + NAD+  (system)
   Genes: KPHS_37330 or KPHS_37340 or KPHS_37350 or KPHS_37360 or KPHS_37370 or KPHS_37380 or KPHS_37390 or KPHS_37400 or KPHS_37410 or KPHS_37420 or KPHS_37430 or KPHS_37440 or KPHS_37450

phosalacine biosynthesis
1. demethyl-phosphinothricin N-acetyltransferase, EC 2.3.1.183
   acetyl-CoA + demethyl-L-phosphinothricin => coenzyme A + N-acetyldemethyl-L-phosphinothricin + H+  (system)
   Genes: KPHS_36340
   Evidence: PMID 19516340

phosphinothricin tripeptide biosynthesis
1. demethyl-phosphinothricin N-acetyltransferase, EC 2.3.1.183
   acetyl-CoA + demethyl-L-phosphinothricin => coenzyme A + N-acetyldemethyl-L-phosphinothricin + H+  (system)
   Genes: KPHS_36340
   Evidence: PMID 19516340

protein N-glycosylation processing phase (plants and animals)
1. Glc2Man9GlcNAc2 alpha-1,3-glucosidase, EC 3.2.1.207
   Glc2Man9GlcNAc2-proteins + H2O => alpha-D-glucopyranose + GlcMan9GlcNAc2-proteins  (system)
   Genes: KPHS_16860
2. Glc1Man9GlcNAc2 alpha-1,3-glucosidase, EC 3.2.1.207
   GlcMan9GlcNAc2-proteins + H2O => alpha-D-glucopyranose + Man9GlcNAc2-proteins  (system)
   Genes: KPHS_16860

protein N-glycosylation processing phase (yeast)
1. Glc2Man9GlcNAc2 alpha-1,3-glucosidase, EC 3.2.1.207
   Glc2Man9GlcNAc2-proteins + H2O => alpha-D-glucopyranose + GlcMan9GlcNAc2-proteins  (system)
   Genes: KPHS_16860
2. Glc1Man9GlcNAc2 alpha-1,3-glucosidase, EC 3.2.1.207
   GlcMan9GlcNAc2-proteins + H2O => alpha-D-glucopyranose + Man9GlcNAc2-proteins  (system)
   Genes: KPHS_16860

penicillin G and penicillin V biosynthesis
1. phenylacetate-CoA ligase;phenylacetyl-CoA ligase, EC 6.2.1.30
   ATP + coenzyme A + phenylacetate => AMP + phenylacetyl-CoA + diphosphate  (system)
   Genes: KPHS_23790

phenylacetate degradation II (anaerobic)
1. phenylacetate-CoA ligase;phenylacetyl-CoA ligase, EC 6.2.1.30
   ATP + coenzyme A + phenylacetate => AMP + phenylacetyl-CoA + diphosphate  (system)
   Genes: KPHS_23790

L-phenylalanine degradation VI (Stickland reaction)
1. phenylalanine aminotransferase;phenylalanine transaminase;glutamate:phenylpyruvate aminotransferase;glutamate:phenylalanine aminotransferase;L-phenylalanine aminotransferase;L-phenylalanine:2-oxoglutarate aminotransferase;L-phenylalanine transaminase, EC 2.6.1.1, 2.6.1.57, 2.6.1.27
   2-oxoglutarate + L-phenylalanine <=> L-glutamate + 3-phenyl-2-oxopropanoate  (system)
   Genes: KPHS_01160 or KPHS_18360 or KPHS_23390

L-phenylalanine degradation II (anaerobic)
1. phenylalanine aminotransferase;phenylalanine transaminase;glutamate:phenylpyruvate aminotransferase;glutamate:phenylalanine aminotransferase;L-phenylalanine aminotransferase;L-phenylalanine:2-oxoglutarate aminotransferase;L-phenylalanine transaminase, EC 2.6.1.1, 2.6.1.57, 2.6.1.27
   2-oxoglutarate + L-phenylalanine <=> L-glutamate + 3-phenyl-2-oxopropanoate  (system)
   Genes: KPHS_01160 or KPHS_18360 or KPHS_23390
2. phenylacetaldehyde dehydrogenase, EC 1.2.1.39
   NAD+ + phenylacetaldehyde + H2O <=> NADH + phenylacetate + 2 H+  (system)
   Genes: KPHS_23640 or KPHS_44270

L-phenylalanine degradation III
1. phenylalanine aminotransferase;phenylalanine transaminase;glutamate:phenylpyruvate aminotransferase;glutamate:phenylalanine aminotransferase;L-phenylalanine aminotransferase;L-phenylalanine:2-oxoglutarate aminotransferase;L-phenylalanine transaminase, EC 2.6.1.1, 2.6.1.57, 2.6.1.27
   2-oxoglutarate + L-phenylalanine <=> L-glutamate + 3-phenyl-2-oxopropanoate  (system)
   Genes: KPHS_01160 or KPHS_18360 or KPHS_23390

NADH to hydrogen peroxide electron transfer
1. NADH:menaquinone oxidoreductase (H+-transporting)
   Menaquinones + NADH + H+ => MQH2 + NAD+  (system)
   Genes: KPHS_37330 or KPHS_37340 or KPHS_37350 or KPHS_37360 or KPHS_37370 or KPHS_37380 or KPHS_37390 or KPHS_37400 or KPHS_37410 or KPHS_37420 or KPHS_37430 or KPHS_37440 or KPHS_37450

NADH to trimethylamine N-oxide electron transfer
1. NADH:menaquinone oxidoreductase (H+-transporting)
   Menaquinones + NADH + H+ => MQH2 + NAD+  (system)
   Genes: KPHS_37330 or KPHS_37340 or KPHS_37350 or KPHS_37360 or KPHS_37370 or KPHS_37380 or KPHS_37390 or KPHS_37400 or KPHS_37410 or KPHS_37420 or KPHS_37430 or KPHS_37440 or KPHS_37450

NADH to dimethyl sulfoxide electron transfer
1. NADH:menaquinone oxidoreductase (H+-transporting)
   Menaquinones + NADH + H+ => MQH2 + NAD+  (system)
   Genes: KPHS_37330 or KPHS_37340 or KPHS_37350 or KPHS_37360 or KPHS_37370 or KPHS_37380 or KPHS_37390 or KPHS_37400 or KPHS_37410 or KPHS_37420 or KPHS_37430 or KPHS_37440 or KPHS_37450
2. dimethyl sulfoxide reductase, EC 1.8.5.3
   dimethyl sulfoxide + MQH2 => dimethyl sulfide + Menaquinones + H2O  (system)
   Genes: KPHS_18050 or KPHS_18060 or KPHS_18070 or KPHS_24910

nitrate reduction I (denitrification)
1. nitrate:nitrite antiporter
   =>
   Genes: KPHS_28490 or KPHS_32110

nitrate reduction VII (denitrification)
1. nitrate:nitrite antiporter
   =>
   Genes: KPHS_28490 or KPHS_32110

hydrogen to dimethyl sulfoxide electron transfer
1. dimethyl sulfoxide reductase, EC 1.8.5.3
   dimethyl sulfoxide + MQH2 => dimethyl sulfide + Menaquinones + H2O  (system)
   Genes: KPHS_18050 or KPHS_18060 or KPHS_18070 or KPHS_24910

IM-2 type gamma-butyrolactones biosynthesis
1. A-factor type gamma-butyrolactone 6-reductase (6R-forming)
   A-factor type gamma-butyrolactone + NADPH + H+ => IM-2-type-lactones + NADP+  (system)
   Genes: KPHS_14550 or KPHS_22330 or KPHS_23240 or KPHS_44030 or KPHS_50260

virginiae butanolide type gamma-butyrolactones biosynthesis
1. (4R)-4-(hydroxymethyl)-3-(alkanoyl)oxolan-2-one reductase, EC 1.1.1.413
   A-factor type gamma-butyrolactone + NADPH + H+ => NADP+ + VB type gamma-butyrolactones  (system)
   Genes: KPHS_13440

D-threonate degradation
1. D-threonate 4-kinase, EC 2.7.1.219
   ATP + D-threonate => ADP + 4-phospho-D-threonate + H+  (system)
   Genes: KPHS_25590
2. 3-dehydro-4-phospho-D-threonate decarboxylase, EC 4.1.1.104
   3-dehydro-4-phospho-L-erythronate + H+ => CO2 + glycerone phosphate  (system)
   Genes: KPHS_25180

D-erythronate degradation I
1. 3-dehydro-4-phospho-D-erythronate decarboxylase, EC 4.1.1.104
   3-dehydro-4-phospho-D-erythronate + H+ => CO2 + glycerone phosphate  (system)
   Genes: KPHS_25180

hentriaconta-3,6,9,12,15,19,22,25,28-nonaene biosynthesis
1. hentriaconta-3,6,9,12,19,22,25,28-octaene-16-one-15-oate reductase, EC 1.1.1.412
   (6Z,9Z,12Z,15Z)-3-oxo-2-[(2Z,5Z,8Z,11Z)-tetradeca-2,5,8,11-tetraen-1-yl]octadeca-6,9,12,15-tetraenoate + NADPH + H+ => (6Z,9Z,12Z,15Z)-3-hydroxy-2-[(2Z,5Z,8Z,11Z)-tetradeca-2,5,8,11-tetraen-1-yl]octadeca-6,9,12,15-tetraenoate + NADP+  (system)
   Genes: KPHS_17780

jasmonoyl-L-isoleucine inactivation
1. 12-hydroxyjasmonoyl-L-isoleucine hydrolase, EC 3.5.1.127
   (+)-7-epi-12-hydroxyjasmonoyl-L-isoleucine + H2O => cis-tuberonic acid + L-isoleucine  (system)
   Genes: KPHS_28720

succinate to cytochrome bd oxidase electron transfer
1. cytochrome bd-II terminal oxidase;cytochrome bd-I ubiquinol oxidase
   oxygen + 2 UQH2 => 2 UQ + 2 H2O  (system)
   Genes: KPHS_15740 or KPHS_15750 or KPHS_20330 or KPHS_20340 or KPHS_29050 or KPHS_29060
2. succinate dehydrogenase (ubiquinone);succinate:quinone oxidoreductase;succinate-ubiquinone reductase, EC 1.3.5.1
   succinate + UQ => fumarate + UQH2  (system)
   Genes: KPHS_15640 or KPHS_15650 or KPHS_15660 or KPHS_15680

dapdiamides biosynthesis
1. N-(2-amino-2-carboxyethyl)-L-glutamate synthase, EC 2.5.1.140
   3-phospho-L-serine + L-glutamate => N-[(2S)-2-amino-2-carboxyethyl]-L-glutamate + phosphate  (system)
   Genes: KPHS_11510

zwittermicin A biosynthesis
1. N-(2-amino-2-carboxyethyl)-L-glutamate synthase, EC 2.5.1.140
   3-phospho-L-serine + L-glutamate => N-[(2S)-2-amino-2-carboxyethyl]-L-glutamate + phosphate  (system)
   Genes: KPHS_11510
2. proto-zwittermicin A hydrolase
   proto-zwittermicin A + H2O => zwittermicin A + CPD-18252  (system)
   Genes: KPHS_36970

staphyloferrin B biosynthesis
1. N-(2-amino-2-carboxyethyl)-L-glutamate synthase, EC 2.5.1.140
   3-phospho-L-serine + L-glutamate => N-[(2S)-2-amino-2-carboxyethyl]-L-glutamate + phosphate  (system)
   Genes: KPHS_11510

dimethyl sulfide degradation II (oxidation)
1. methanesulfonate monooxygenase, EC 1.14.14.34
   methanesulfonate + FMNH2 + oxygen => FMN + formaldehyde + 2 H+ + sulfite + H2O  (system)
   Genes: KPHS_42260
   Evidence: PMID 10094704, 8932698

putrescine degradation III
1. putrescine acetyltransferase;putrescine N-acetyltransferase, EC 2.3.1.57
   acetyl-CoA + putrescine => coenzyme A + N-acetylputrescine + H+  (system)
   Genes: KPHS_32880

roseoflavin biosynthesis
1. riboflavin kinase, EC 2.7.1.26
   ATP + riboflavin => ADP + FMN + H+  (system)
   Genes: KPHS_07300

oleandomycin activation/inactivation
1. glucosyl-oleandomycin-exporting ATPase, EC 7.6.2.2
   ATP + H2O => ADP + H+ + phosphate  (system)
   Genes: KPHS_06990 or KPHS_16850 or KPHS_18580 or KPHS_48880

glycerol-3-phosphate to hydrogen peroxide electron transport
1. glycerol-3-phosphate dehydrogenase, anaerobic, EC 1.1.5.3
   sn-glycerol 3-phosphate + Menaquinones => glycerone phosphate + MQH2  (system)
   Genes: KPHS_37130 or KPHS_37140 or KPHS_37150

D-xylose degradation I
1. D-xylose isomerase, EC 5.3.1.5
   Xylose <=> D-xylulose  (system)
   Genes: KPHS_05660 or KPHS_50880
2. D-xylulokinase;xylulose kinase;D-xyulokinase;D-xylulose kinase, EC 2.7.1.17
   ATP + D-xylulose => ADP + H+ + D-xylulose 5-phosphate  (system)
   Genes: KPHS_26450 or KPHS_36020 or KPHS_50870

D-arabitol degradation
1. D-xylulokinase;xylulose kinase;D-xyulokinase;D-xylulose kinase, EC 2.7.1.17
   ATP + D-xylulose => ADP + H+ + D-xylulose 5-phosphate  (system)
   Genes: KPHS_26450 or KPHS_36020 or KPHS_50870

xanthine and xanthosine salvage
1. xanthosine phosphorylase;purine nucleoside phosphorylase, EC 2.4.2.1
   phosphate + xanthosine => alpha-D-ribose-1-phosphate + xanthine  (system)
   Genes: KPHS_10730
   Evidence: PMID 11337031, 12180982
2. xanthine phosphoribosyltransferase, EC 2.4.2.22
   5-phospho-alpha-D-ribose 1-diphosphate + xanthine => diphosphate + XMP  (system)
   Genes: KPHS_09760

heme b biosynthesis IV (Gram-positive bacteria)
1. uroporphyrinogen-III decarboxylase;uroporphyrinogen decarboxylase;uroporphyrinogen III decarboxylase, EC 4.1.1.37
   4 H+ + uroporphyrinogen-III => 4 CO2 + coproporphyrinogen III  (system)
   Genes: KPHS_02160

urea degradation II
1. urease, EC 3.5.1.5
   2 H+ + urea + H2O <=> 2 ammonium + CO2  (system)
   Genes: KPHS_45960 or KPHS_45970 or KPHS_45980

6-gingerol analog biosynthesis (engineered)
1. acyl-CoA synthetase;short chain fatty acid CoA ligase;octanoyl-CoA synthetase, EC 6.2.1.3
   ATP + coenzyme A + octanoate => AMP + octanoyl-CoA + diphosphate  (system)
   Genes: KPHS_20030

octane oxidation
1. acyl-CoA synthetase;short chain fatty acid CoA ligase;octanoyl-CoA synthetase, EC 6.2.1.3
   ATP + coenzyme A + octanoate => AMP + octanoyl-CoA + diphosphate  (system)
   Genes: KPHS_20030

pyrimidine nucleobases salvage I
1. uracil phosphoribosyltransferase, EC 2.4.2.9
   5-phospho-alpha-D-ribose 1-diphosphate + uracil => diphosphate + UMP  (system)
   Genes: KPHS_38940

UDP-alpha-D-glucuronate biosynthesis (from UDP-glucose)
1. UDP-glucose 6-dehydrogenase;UDP-glucose dehydrogenase, EC 1.1.1.22
   UDP-alpha-D-glucose + 2 NAD+ + H2O => 2 NADH + 3 H+ + UDP-alpha-D-glucuronate  (system)
   Genes: KPHS_35540

UDP-N-acetyl-alpha-D-mannosaminouronate biosynthesis
1. UDP-N-acetylglucosamine 2-epimerase;UDP-N-acetyl glucosamine 2-epimerase, EC 5.1.3.14
   UDP-N-acetyl-alpha-D-glucosamine <=> UDP-N-acetyl-alpha-D-mannosamine  (system)
   Genes: KPHS_01330
2. UDP-N-acetyl-D-mannosamine dehydrogenase, EC 1.1.1.336
   2 NAD+ + UDP-N-acetyl-alpha-D-mannosamine + H2O => 2 NADH + 3 H+ + UDP-N-acetyl-alpha-D-mannosaminuronate  (system)
   Genes: KPHS_01340

colanic acid building blocks biosynthesis
1. UDP-glucose 4-epimerase;UDP-galactose 4-epimerase;UDP-D-glucose/UDP-D-galactose 4-epimerase;UDP-glucose-4-epimerase, EC 5.1.3.2
   UDP-alpha-D-glucose <=> UDP-alpha-D-galactose  (system)
   Genes: KPHS_15950